One subsystem of filtered-Reactions.tbl (DriesClose/Validation-PaRMMoSaHN), a genome-scale metabolic model of an organism or community that the file does not name: 10 reactions and 9 genes.

1. 5,10-Methylenetetrahydrofolate:dUMP C-methyltransferase, EC 2.1.1.45
   5-10-Methylenetetrahydrofolate + dUMP => Dihydrofolate + dTMP  (cytosol)
   Genes: HFBJIN_25350

2. TMDSf, EC 2.1.1.45
   5-10-Methylenetetrahydrofolate + dUMP + FMNH2 <=> H+ + FMN + Tetrahydrofolate + dTMP  (cytosol)
   Genes: HFBJIN_25350

3. 5,6,7,8-Tetrahydrofolate:NAD+ oxidoreductase, EC 1.5.1.3, 1.5.1.4
   NAD + Tetrahydrofolate <=> H+ + NADH + Dihydrofolate  (cytosol)
   Genes: HFBJIN_04165 or HFBJIN_23040 or HFBJIN_23890 or HFBJIN_24485 or HFBJIN_25490 or HFBJIN_25520 or HFBJIN_25625

4. 5,6,7,8-Tetrahydrofolate:NADP+ oxidoreductase, EC 1.5.1.3, 1.5.1.4
   NADP + Tetrahydrofolate <=> H+ + NADPH + Dihydrofolate  (cytosol)
   Genes: HFBJIN_04165 or HFBJIN_23040 or HFBJIN_23890 or HFBJIN_24485 or HFBJIN_25490 or HFBJIN_25520 or HFBJIN_25625

5. Dihydrofolate:NAD+ oxidoreductase, EC 1.5.1.3, 1.5.1.4
   NAD + Dihydrofolate <=> H+ + NADH + Folate  (cytosol)
   Genes: HFBJIN_04165 or HFBJIN_23040 or HFBJIN_23890 or HFBJIN_24485 or HFBJIN_25490 or HFBJIN_25520 or HFBJIN_25625

6. Dihydrofolate:NADP+ oxidoreductase, EC 1.5.1.3, 1.5.1.4
   H+ + NADPH + Folate => NADP + Dihydrofolate  (cytosol)
   Genes: HFBJIN_04165 or HFBJIN_23040 or HFBJIN_23890 or HFBJIN_24485 or HFBJIN_25490 or HFBJIN_25520 or HFBJIN_25625

7. 5,6,7,8-tetrahydrofolate:NADP+ oxidoreductase, EC 1.5.1.3, 1.5.1.4
   2 H+ + 2 NADPH + Folate => 2 NADP + Tetrahydrofolate  (cytosol)
   Genes: HFBJIN_04165 or HFBJIN_23040 or HFBJIN_23890 or HFBJIN_24485 or HFBJIN_25490 or HFBJIN_25520 or HFBJIN_25625

8. 5,10-Methylenetetrahydrofolate:glycine hydroxymethyltransferase, EC 2.1.2.1
   H2O + Glycine + 5-10-Methylenetetrahydrofolate <=> L-Serine + Tetrahydrofolate  (cytosol)
   Genes: HFBJIN_09645

9. 5,10-methylenetetrahydromethanopterin:glycine hydroxymethyltransferase, EC 2.1.2.1
   L-Serine + H4MPT => H2O + Glycine + 5,10-Methylenetetrahydromethanopterin  (cytosol)
   Genes: HFBJIN_09645 Closed in the default model.

10. 5,6,7,8-Tetrahydrofolate:NAD+ oxidoreductase, EC 1.5.1.3, 1.5.1.4
   2 H+ + 2 NADH + Folate => 2 NAD + Tetrahydrofolate  (cytosol)
   Genes: HFBJIN_04165 or HFBJIN_23040 or HFBJIN_23890 or HFBJIN_24485 or HFBJIN_25490 or HFBJIN_25520 or HFBJIN_25625

Subsystem: dTMP de novo biosynthesis (mitochondrial)